Exchange and demand reactions in an organism or community that the file does not name
Subsystem of FNEB7-bin-4_model_KBase_model (celawson87/reverseEcology), a genome-scale metabolic model of an organism or community that the file does not name. It holds 83 reactions.

Boundary reactions, extracellular_0, both ways: H+; Nitrite; Pb; Xylose; L-alanylglycine; ala-L-Thr-L; ala-L-glu-L; Salicin; Cd2+; GLUM; D-Fructose; Glycerol-3-phosphate; H2O; Cu2+; L-Leucine; D-Mannitol; Cys-Gly; NH3; hexanesulfonate; Maltose; Gly-Met; Phosphate; Zn2+; ala-L-asp-L; Sucrose; ethanesulfonate; Dulcose; Taurine; Gly-Phe; Spermidine; N-Acetyl-D-glucosamine; Gly-Cys; Ursin; Putrescine; Gly-Gln; Allantoin; L-Arabinose; Sorbitol; Cytosine; Mg; D-Mannose; Thiamin; Thyminose; Arsenate; Isethionate; butanesulfonate; BET; K+; Gly-Tyr; Sulfate; L-Proline; fe3; Na+; Mn2+; Co2+; Hg2+; Ala-Leu; L-Cysteate; gly-asp-L; D-Glucose; Nitrate; MOPS; TRHL; D-Ribose; Sulfoacetate; gly-pro-L; H2S2O3; Gly-Leu; L-Isoleucine; O2; Choline; gly-glu-L; methanesulfonate; Ala-Gln; Uracil; Arsenite; met-L-ala-L; L-Valine; gly-asn-L; Ala-His; L-Lysine; CO2.

Boundary reactions, cytosol_0, both ways: Biomass.